Terpenoid backbone biosynthesis in Legionella pneumophila subsp. fraseri
Subsystem of 91892.16 (emmamglass/PATHGENN), a genome-scale metabolic model of Legionella pneumophila subsp. fraseri. It holds 10 reactions and 8 genes.
The model file names no subsystems; reactions are grouped by the subsystem or pathway that their identifiers have in BiGG, VMH, KEGG or MetaCyc, so a group may be only a fragment of its pathway.
Gene identifiers with a prefix, such as lph:LPV_2355, appear to be sequence matches in KEGG and can belong to other species.

- Mevalonic acid + 2 NAD + CoA <=> HMG-CoA + 2 NADH + 2 H+ in the cytosol. Hydroxymethylglutaryl-Coa Reductase (EC 1.1.1.88), encoded by lph:LPV_2355.
- 2 NADP + CoA + Mevalonic acid <=> 2 NADPH + 2 H+ + HMG-CoA in the cytosol. (R)-Mevalonate:NADP+ oxidoreductase (CoA acylating) (EC 1.1.1.34), encoded by mvs:MVIS_1670.
- 1-Hydroxy-2-methyl-2-butenyl 4-diphosphate + NADH + H+ => H2O + NAD + DMAPP in the cytosol. (E)-4-hydroxy-3-methylbut-2-en-1-yl diphosphate reductase (EC 1.17.1.2), encoded by sth:STH1670.
- DMAPP + Isopentenyldiphosphate => PPi + H+ + Geranyldiphosphate in the cytosol. (2E,6E)-farnesyl diphosphate synthetase (EC 2.5.1.1), encoded by lpf:lpl2250.
- Isopentenyldiphosphate + Geranyldiphosphate => Farnesyldiphosphate + PPi + H+ in the cytosol. (2E,6E)-farnesyl diphosphate synthase (EC 2.5.1.10), encoded by lpf:lpl2250.
- 5 Isopentenyldiphosphate + Farnesyldiphosphate => Farnesylfarnesylgeraniol + 5 PPi + 5 H+ in the cytosol. (2E,6E)-Farnesyl-Diphosphate:Isopentenyl-Diphosphate Farnesyltranstransferase (Adding 5 Isopentenyl Units) (EC 2.5.1.90), encoded by lpo:LPO_2934.
- Isopentenyldiphosphate <=> DMAPP in the cytosol. Isopentenylpyrophosphate Isomerase (EC 5.3.3.2), encoded by lpc:LPC_1537.
- NADPH + H+ + 1-Hydroxy-2-methyl-2-butenyl 4-diphosphate => H2O + NADP + Isopentenyldiphosphate in the cytosol. (E)-4-hydroxy-3-methylbut-2-en-1-yl diphosphate reductase (EC 1.17.1.2), encoded by sth:STH1670.
- trans,trans,cis-Geranylgeranyl diphosphate + 7 Isopentenyldiphosphate => 7 PPi + 7 H+ + Bactoprenyl diphosphate in the cytosol. Di-Trans,Poly-Cis-Decaprenyl-Diphosphate:Isopentenyl-Diphosphate (EC 2.5.1.31), encoded by lpc:LPC_2842.
- 5-diphosphomevalonate + ATP => Isopentenyldiphosphate + ADP + Phosphate + CO2 in the cytosol. Atp:(R)-5-Diphosphomevalonate Carboxy-Lyase (Adding Atp; Isopentenyl-Diphosphate-Forming) (EC 4.1.1.33), encoded by lpp:lpp2023.

Genes: lpf:lpl2250, lpo:LPO_2934, lph:LPV_2355, sth:STH1670, lpp:lpp2023, lpc:LPC_1537, mvs:MVIS_1670, lpc:LPC_2842